Aromatic Compounds Degradation, B Ketoadipate pathway in an organism or community that the file does not name
Subsystem of SRR9275321.asm1 (Gibbons-Lab/2021_microbiome_course_data), a genome-scale metabolic model of an organism or community that the file does not name. It holds 4 reactions and 1 gene.
The model file names no subsystems; reactions are grouped by the subsystem or pathway that their identifiers have in BiGG, VMH, KEGG or MetaCyc, so a group may be only a fragment of its pathway.

1. 3-oxoadipate enol-lactone hydrolase, EC 3.1.1.24
   5-Oxo-4,5-dihydrofuran-2-acetate + H2O => 3-Oxoadipate + H+  (cytosol)
   Rhea 10184, 10185; KEGG R02991; MetaNetX MNXR102247

2. 3-oxoadipate CoA-transferase, EC 2.8.3.6
   3-Oxoadipate + Succinyl-CoA => 3-Oxoadipyl-CoA + Succinate  (cytosol)
   Rhea 12048, 12049; KEGG R02990; MetaNetX MNXR94940

3. Protocatechuate 3 4 dioxygenase, EC 1.13.11.3
   3,4-Dihydroxybenzoate + O2 => Cis,cis-Butadiene-1,2,4-tricarboxylate + 2 H+  (cytosol)
   Rhea 10084, 10085; KEGG R01631; MetaNetX MNXR102399

4. 3 carboxy cis cis muconate cycloisomerase, EC 5.5.1.2
   Cis,cis-Butadiene-1,2,4-tricarboxylate + H+ => 4-Carboxymuconolactone  (cytosol)
   Genes: k141_33_121
   Rhea 23656, 23657; KEGG R03307; MetaNetX MNXR101765